adenine salvage in Thalassiosira pseudonana
Subsystem of 16bestgem Thalassiosira pseudonana, a genome-scale metabolic model of Thalassiosira pseudonana. It holds 3 reactions and 3 genes.

reaction | equation | compartment | EC | gene rule | PMID
ADENINE-DEAMINASE-RXN: Adenine aminohydrolase | H+ + H2O + adenine => ammonium + hypoxanthine | cytosol | - | THAPS_23371 | -
HYPOXANPRIBOSYLTRAN-RXN: xanthine phosphoribosyltransferase | hypoxanthine + 5-phospho-α-D-ribose 1-diphosphate => IMP + diphosphate | cytosol | - | THAPSDRAFT_269004 | -
ADENPRIBOSYLTRAN-RXN: probable adenine phosphoribosyltransferase | adenine + 5-phospho-α-D-ribose 1-diphosphate => AMP + diphosphate | cytosol | - | (THAPS_18954) or (THAPSDRAFT_269004) | -